v4.1.2 (Halion1/dFBA-Y.lipo): 2-Oxocarboxylic acid metabolism
Organism: Yarrowia lipolytica
54 reactions and 30 genes.

reaction | equation | compartment | EC | gene rule | PMID
2-methylcitrate synthase | H2O + oxaloacetate + propionyl-CoA => 2-methylcitrate + CoA + H+ | mitochondrion | 2.3.3.1 | YALI0E00638g or YALI0E02684g | 16332871
2-oxo-4-methyl-3-carboxypentanoate decarboxylation | (2S)-2-isopropyl-3-oxosuccinate + H+ => 4-methyl-2-oxopentanoate + CO2 | mitochondrion | 2.6.1.42 | YALI0D01265g | -
leucine transaminase | 2-oxoglutarate + L-leucine <=> 4-methyl-2-oxopentanoate + L-glutamate | mitochondrion | 2.6.1.42 | YALI0D01265g | 8798704
acteylornithine transaminase | 2-acetamido-5-oxopentanoate + L-glutamate => 2-oxoglutarate + N(2)-acetyl-L-ornithine | mitochondrion | 2.6.1.11 | YALI0D22847g | -
isoleucine transaminase | 2-oxoglutarate + L-isoleucine <=> (S)-3-methyl-2-oxopentanoate + L-glutamate | mitochondrion | 2.6.1.42 | YALI0D01265g | 8798704
aspartate transaminase | L-glutamate + oxaloacetate => 2-oxoglutarate + L-aspartate | mitochondrion | 2.6.1.1 | YALI0B02178g or YALI0F29337g | 1482685
L-alanine transaminase | 2-oxoglutarate + L-alanine <=> L-glutamate + pyruvate | mitochondrion | 2.6.1.2 | YALI0D06325g | -
N-acteylglutamate synthase | acetyl-CoA + L-glutamate => CoA + H+ + N-acetyl-L-glutamate | mitochondrion | 2.3.1.1, 2.3.1.35 | YALI0E13057g | -
acetylglutamate kinase | ATP + N-acetyl-L-glutamate => ADP + N-acetyl-L-gamma-glutamyl phosphate | mitochondrion | 1.2.1.38, 2.7.2.8 | YALI0B17666g | -
N-acetyl-g-glutamyl-phosphate reductase | H+ + N-acetyl-L-gamma-glutamyl phosphate + NADPH => 2-acetamido-5-oxopentanoate + NADP(+) + phosphate | mitochondrion | 1.2.1.38, 2.7.2.8 | YALI0B17666g | -
isocitrate dehydrogenase | isocitrate + NADP(+) => 2-oxoglutarate + CO2 + NADPH | mitochondrion | 1.1.1.42 | YALI0F04095g | 1989987, 8099357
L-erythro-4-hydroxyglutamate:2-oxoglutarate aminotransferase | 2-oxoglutarate + erythro-4-hydroxy-L-glutamic acid => L-glutamate + 4-hydroxy-2-oxoglutarate | mitochondrion | 2.6.1.1 | YALI0B02178g or YALI0F29337g | -
ornithine transacetylase | L-glutamate + N(2)-acetyl-L-ornithine => N-acetyl-L-glutamate + ornithine | mitochondrion | 2.3.1.1, 2.3.1.35 | YALI0E13057g | -
valine transaminase, mitochondiral | 2-oxoglutarate + L-valine <=> 3-methyl-2-oxobutanoate + L-glutamate | mitochondrion | 2.6.1.42 | YALI0D01265g | 9748245
2-isopropylmalate synthase | 3-methyl-2-oxobutanoate + acetyl-CoA + H2O => CoA + H+ + 2-isopropylmalate | mitochondrion | 2.3.3.13 | YALI0B07447g | 6090272
homocitrate synthase | 2-oxoglutarate + acetyl-CoA + H2O => CoA + H+ + homocitrate | mitochondrion | 2.3.3.14 | YALI0F31075g | -
2-methylcitrate dehydratase | homocitrate <=> but-1-ene-1,2,4-tricarboxylic acid + H2O | mitochondrion | 4.2.1.36 | YALI0E02728g | 5908136
homoacontinate hydratase | but-1-ene-1,2,4-tricarboxylic acid + H2O <=> homoisocitrate | mitochondrion | 4.2.1.36 | YALI0E02728g | 2507177
homoisocitrate dehydrogenase | homoisocitrate + NAD => 2-oxoadipic acid + CO2 + H+ + NADH | mitochondrion | 1.1.1.87 | YALI0D10593g | 10714900
2-aceto-2-hydroxybutanoate synthase | 2-oxobutanoate + H+ + pyruvate => (S)-2-acetyl-2-hydroxybutanoate + CO2 | mitochondrion | 2.2.1.6 | YALI0C00253g or (YALI0C09636g and YALI0C00253g) | 8972574
ketol-acid reductoisomerase (2-aceto-2-hydroxybutanoate) | (S)-2-acetyl-2-hydroxybutanoate + H+ + NADPH => (2R,3R)-2,3-dihydroxy-3-methylpentanoate + NADP(+) | mitochondrion | 1.1.1.86 | YALI0D03135g | 3027658
dihydroxy-acid dehydratase (2,3-dihydroxy-3-methylpentanoate) | (2R,3R)-2,3-dihydroxy-3-methylpentanoate => (S)-3-methyl-2-oxopentanoate + H2O | mitochondrion | 4.2.1.9 | YALI0C23408g | 14576278
acetolactate synthase | H+ + 2 pyruvate => 2-acetyllactic acid + CO2 | mitochondrion | 2.2.1.6 | YALI0C00253g or (YALI0C09636g and YALI0C00253g) | 8972574
acetohydroxy acid isomeroreductase | 2-acetyllactic acid + H+ + NADPH => (R)-2,3-dihydroxy-3-methylbutanoate + NADP(+) | mitochondrion | 1.1.1.86 | YALI0D03135g | 8972574
dihydroxy-acid dehydratase (2,3-dihydroxy-3-methylbutanoate) | (R)-2,3-dihydroxy-3-methylbutanoate => 3-methyl-2-oxobutanoate + H2O | mitochondrion | 4.2.1.9 | YALI0C23408g | 14576278
3-isopropylmalate dehydratase | (2R,3S)-3-isopropylmalate <=> 2-isopropylmaleic acid + H2O | cytoplasm | 4.2.1.33 | YALI0B01364g | 3071717
2-isopropylmalate hydratase | 2-isopropylmaleic acid + H2O <=> 2-isopropylmalate | cytoplasm | 4.2.1.33 | YALI0B01364g | 3071717
3-isopropylmalate dehydrogenase | (2R,3S)-3-isopropylmalate + NAD => (2S)-2-isopropyl-3-oxosuccinate + H+ + NADH | cytoplasm | 1.1.1.85 | YALI0C00407g | 6297759
2-oxo-4-methyl-3-carboxypentanoate decarboxylation | (2S)-2-isopropyl-3-oxosuccinate + H+ => 4-methyl-2-oxopentanoate + CO2 | cytoplasm | 2.6.1.42 | YALI0F19910g | -
leucine transaminase | 2-oxoglutarate + L-leucine <=> 4-methyl-2-oxopentanoate + L-glutamate | cytoplasm | 2.6.1.42 | YALI0F19910g | 9748245
2-aminoadipate transaminase | 2-oxoadipic acid + L-glutamate <=> 2-oxoglutarate + L-2-aminoadipate | cytoplasm | 2.6.1.39, 2.6.1.57, 2.6.1.7 | YALI0E08360g or YALI0E20977g or YALI0E28787g | 10714900, 19342587
aspartate transaminase | 2-oxoglutarate + L-aspartate <=> L-glutamate + oxaloacetate | cytoplasm | 2.6.1.1 | YALI0B02178g or YALI0F29337g | 1859361
isoleucine transaminase | 2-oxoglutarate + L-isoleucine <=> (S)-3-methyl-2-oxopentanoate + L-glutamate | cytoplasm | 2.6.1.42 | YALI0F19910g | 8798704
phenylalanine transaminase | 2-oxoglutarate + L-phenylalanine <=> keto-phenylpyruvate + L-glutamate | cytoplasm | 2.6.1.39, 2.6.1.57 | YALI0E20977g | 9491082, 9491083
tyrosine transaminase | 3-(4-hydroxyphenyl)pyruvate + L-glutamate <=> 2-oxoglutarate + L-tyrosine | cytoplasm | 2.6.1.39, 2.6.1.57 | YALI0E20977g | 9491082, 9491083
L-erythro-4-hydroxyglutamate:2-oxoglutarate aminotransferase | 2-oxoglutarate + erythro-4-hydroxy-L-glutamic acid => L-glutamate + 4-hydroxy-2-oxoglutarate | cytoplasm | 2.6.1.1 | YALI0B02178g or YALI0F29337g | -
valine transaminase | 2-oxoglutarate + L-valine <=> 3-methyl-2-oxobutanoate + L-glutamate | cytoplasm | 2.6.1.42 | YALI0F19910g | 9748245
2-isopropylmalate synthase | 3-methyl-2-oxobutanoate + acetyl-CoA + H2O => 2-isopropylmalate + CoA + H+ | cytoplasm | 2.3.3.13 | YALI0B07447g | 6090272
tryptophan transaminase | 2-oxoglutarate + L-tryptophan => indole-3-pyruvate + L-glutamate | cytoplasm | 2.6.1.39, 2.6.1.57 | YALI0E20977g | 9491082, 9491083
aspartate kinase | ATP + L-aspartate => 4-phospho-L-aspartate + ADP | cytoplasm | 2.7.2.4 | YALI0D11704g | 9315655
aspartate-semialdehyde dehydrogenase | 4-phospho-L-aspartate + H+ + NADPH => L-aspartate 4-semialdehyde + NADP(+) + phosphate | cytoplasm | 1.2.1.11 | YALI0D13596g | 2570346
isocitrate dehydrogenase (NADP) | isocitrate + NADP(+) => 2-oxoglutarate + CO2 + NADPH | cytoplasm | 1.1.1.42 | YALI0F04095g | 9175438
citrate synthase | acetyl-CoA + H2O + oxaloacetate => citrate + CoA + H+ | mitochondrion | 2.3.3.1 | YALI0E00638g or YALI0E02684g | 9140965
citrate to cis-aconitate(3-) | citrate <=> cis-aconitate + H2O | mitochondrion | 4.2.1.3 | YALI0D09361g or YALI0E14949g | 21623372
cis-aconitate(3-) to isocitrate | cis-aconitate + H2O <=> isocitrate | mitochondrion | 4.2.1.3 | YALI0D09361g or YALI0E14949g | 21623372
isocitrate dehydrogenase (NAD+) | isocitrate + NAD => 2-oxoglutarate + CO2 + NADH | mitochondrion | 1.1.1.41 | YALI0D06303g or (YALI0E05137g and YALI0D06303g) or YALI0E05137g | 1644826
citrate to cis-aconitate(3-), cytoplasmic | citrate <=> cis-aconitate + H2O | cytoplasm | 4.2.1.3 | YALI0D09361g or YALI0E14949g | 15975908
cis-aconitate(3-) to isocitrate | cis-aconitate + H2O <=> isocitrate | cytoplasm | 4.2.1.3 | YALI0D09361g or YALI0E14949g | 15975908
homocitrate synthase | 2-oxoglutarate + acetyl-CoA + H2O => CoA + H+ + homocitrate | nucleus | 2.3.3.14 | YALI0F31075g | -
isocitrate dehydrogenase (NADP+), peroxisomal | isocitrate + NADP(+) => 2-oxoglutarate + CO2 + NADPH | peroxisome | 1.1.1.42 | YALI0F04095g | 9175438
aspartate transaminase | 2-oxoglutarate + L-aspartate <=> L-glutamate + oxaloacetate | peroxisome | 2.6.1.1 | YALI0B02178g or YALI0F29337g | 9288922
tyrosine transaminase | 3-(4-hydroxyphenyl)pyruvate + L-glutamate => 2-oxoglutarate + L-tyrosine | peroxisome | 2.6.1.1 | YALI0B02178g or YALI0F29337g | -
L-erythro-4-hydroxyglutamate:2-oxoglutarate aminotransferase | 2-oxoglutarate + erythro-4-hydroxy-L-glutamic acid => 4-hydroxy-2-oxoglutarate + L-glutamate | peroxisome | 2.6.1.1 | YALI0B02178g or YALI0F29337g | -
citrate synthase, peroxisomal | acetyl-CoA + H2O + oxaloacetate => CoA + H+ + citrate | peroxisome | 2.3.3.16 | YALI0E00638g or YALI0E02684g | 10587442